Genome-scale model of Yarrowia lipolytica (edkerk/YarrowiaLipolytica-GEM), a genome-scale metabolic model of an organism or community that the file does not name: subsystems with one or two reactions

- H2O [cytoplasm] + ATP [cytoplasm] => phosphate [cytoplasm] + ADP [cytoplasm] + H+ [extracellular]. ATPase, cytosolic (EC 3.6.1.5), no gene assigned.
Subsystem: Maintenance

- S-adenosyl-L-methionine + 2-(3-amino-3-carboxypropyl)-L-histidine => H+ + S-adenosyl-L-homocysteine + 2-[3-carboxy-3-(methylammonio)propyl]-L-histidine in the cytoplasm. diphthine synthase (EC 2.1.1.98), no gene assigned.
Subsystem: Diphtamide biosynthesis

- ATP + CoA + itaconate <=> phosphate + ADP + itaconyl-CoA in the mitochondrion. itaconate-CoA ligase (ADP-forming) (EC 6.2.1.5), no gene assigned.
Subsystem: C5-branched dibasic acid metabolism

- 5-methyltetrahydrofolate + L-homocysteine => H+ + L-methionine + THF in the cytoplasm. methionine synthase (EC 2.1.1.13), no gene assigned.
Subsystem: Cysteine and methionine metabolism, one carbon pool by folate

- H+ + keto-phenylpyruvate => CO2 + phenylacetaldehyde in the cytoplasm. phenylpyruvate decarboxylase (EC 4.1.1.43), no gene assigned.
Subsystem: Phenylalanine metabolism

- sedoheptulose 1,7-bisphosphate <=> D-erythrose 4-phosphate + dihydroxyacetone phosphate in the cytoplasm. sedoheptulose 1,7-bisphosphate D-glyceraldehyde-3-phosphate-lyase (EC 4.1.2.13), no gene assigned.
Subsystem: Carbon metabolism

- 2-oxoglutarate + oxygen + taurine => H+ + CO2 + succinate + sulphite + aminoacetaldehyde in the cytoplasm. taurine dioxygenase (EC 1.14.11.17), no gene assigned.
Subsystem: Taurine and hypotaurine metabolism

- isopentenyl diphosphate + pentaprenyl diphosphate => diphosphate + hexaprenyl diphosphate in the mitochondrion. trans-pentaprenyltranstransferase (EC 2.5.1.-), no gene assigned.
Subsystem: Polyprenyl biosynthesis

- H+ [cytoplasm] + H2O [cytoplasm] + ATP [cytoplasm] => phosphate [cytoplasm] + ADP [cytoplasm] + 2 H+ [Golgi]. V-ATPase, Golgi, no gene assigned.
- H+ [cytoplasm] + H2O [cytoplasm] + ATP [cytoplasm] => phosphate [cytoplasm] + ADP [cytoplasm] + 2 H+ [vacuole]. V-ATPase, vacuole, no gene assigned.
Subsystem: ATPase

- GDP-alpha-D-mannose [cytoplasm] + GMP [Golgi] => GMP [cytoplasm] + GDP-alpha-D-mannose [Golgi]. GDP-mannose antiport, no gene assigned.
Subsystem: Transport, golgi

- H+ + palmitoyl-CoA + oxygen + NADH => palmitoleoyl-CoA + 2 H2O + NAD in the endoplasmic reticulum membrane. palmitoyl-CoA desaturase (n-C16:0CoA - n-C16:1CoA), ER membrane (EC 1.14.19.1), no gene assigned.
- H+ + stearoyl-CoA + oxygen + NADH => oleoyl-CoA + 2 H2O + NAD in the endoplasmic reticulum membrane. stearoyl-CoA desaturase (n-C18:0CoA - n-C18:1CoA), ER membrane (EC 1.14.19.1), no gene assigned.
Subsystem: Fatty acid desaturation

- 1-phosphatidyl-1D-myo-inositol [endoplasmic reticulum membrane] <=> 1-phosphatidyl-1D-myo-inositol [nucleus]. 1-phosphatidyl-1D-myo-inositol transport, ER membrane-nucleus, no gene assigned.
Subsystem: Transport, ER membrane to nucleus